A KEGG organism pathway
Organism: Methylomonas sp. EFPC3 (Prokaryotes > Bacteria > other Gammaproteobacteria > Methylomonas)
The steps and any description are KEGG's general ones. This genome's genes are matched to them by orthology.
Only part of this genome's gene assignments is listed here.

Genes
- flgA (PL263_17850): flagellar basal body P-ring formation protein FlgA [K02386]
- flgB (PL263_17835): flagellar basal-body rod protein FlgB [K02387]
- flgC (PL263_17830): flagellar basal-body rod protein FlgC [K02388]
- PL263_17825: flagellar hook assembly protein FlgD [K02389]
- flgE (PL263_17820): flagellar hook protein FlgE [K02390]
- flgF (PL263_17815): flagellar basal-body rod protein FlgF [K02391]
- flgG (PL263_17810): flagellar basal-body rod protein FlgG [K02392]
- flgH (PL263_17805): flagellar L-ring protein FlgH [K02393]
- flgJ (PL263_17795): peptidoglycan hydrolase FlgJ [K02395]
- flgK (PL263_17790): flagellar hook-associated protein 1 [K02396]
- flgL (PL263_17785): flagellar hook-associated protein 3 FlgL [K02397]
- flgM (PL263_17855): negative regulator of flagellin synthesis FlgM [K02398]
- flhA (PL263_12045): flagellar biosynthesis protein FlhA [K02400]
- flhB (PL263_12050): flagellar biosynthesis protein FlhB [K02401]
- PL263_18920: flagellin [K02406]
- fliD (PL263_10725): flagellar hook-associated protein 2 [K02407]
- fliE (PL263_02540): flagellar hook-basal body complex protein FliE [K02408]
- fliF (PL263_02545): flagellar M-ring protein FliF [K02409]
- fliG (PL263_02550): flagellar motor switch protein FliG [K02410]
- fliI (PL263_02560): flagellum-specific ATP synthase [K02412; EC 7.4.2.8]
- fliJ (PL263_02565): flagellar protein FliJ [K02413]
- PL263_12085: flagellar basal body-associated FliL family protein [K02415]
- fliM (PL263_12080): flagellar motor switch protein FliM [K02416]
- fliN (PL263_12075): flagellar motor switch protein FliN [K02417]
- fliO (PL263_12070): flagellar protein FliO/FliZ [K02418]
- fliP (PL263_12065): flagellar biosynthesis protein FliP [K02419]
- fliQ (PL263_12060): flagellar biosynthesis protein FliQ [K02420]
- fliR (PL263_12055): flagellar biosynthesis protein FliR [K02421]
- fliS (PL263_10720): flagellar secretion chaperone FliS [K02422]
- fliT (PL263_10715): flagellar protein FliT [K02423]
- motD (PL263_12000): chemotaxis protein MotB [K02557]
- motB (PL263_15660): chemotaxis protein MotB [K02557]

The pathway described above: Flagellar assembly - Methylomonas sp. EFPC3
KEGG pathway meec02040
Class: Cellular Processes > Cell motility
